AGORA2 Staphylococcus warneri SG1: Pentose phosphate pathway
Organism: Staphylococcus warneri SG1
24 reactions and 27 genes.

1. Deoxyribokinase, EC 2.7.1.15
   ATP + 2-deoxy-D-ribose => 2-deoxy-D-ribose 5-phosphate(2-) + ADP + H+  (cytosol)
   Genes: g.31042.CDS.683

2. 2-Deoxy-D-ribose-5-phosphate acetaldehyde-lyase, EC 4.1.2.4
   2-deoxy-D-ribose 5-phosphate(2-) <=> Acetaldehyde + Glyceraldehyde 3-phosphate  (cytosol)
   Genes: g.31042.CDS.655

3. 2-dehydro-3-deoxy-D-gluconate-6-phosphate, EC 4.1.2.14
   2-Dehydro-3-deoxy-D-gluconate 6-phosphate <=> Glyceraldehyde 3-phosphate + Pyruvate  (cytosol)
   Genes: 1194526.3.2294_1.peg

4. Transaldolase, EC 2.2.1.2
   Glyceraldehyde 3-phosphate + Sedoheptulose 7-phosphate <=> D-Erythrose 4-phosphate + D-Fructose 6-phosphate  (cytosol)
   Genes: 1194526.3.976_41.peg

5. Sedoheptulose 1,7-bisphosphate D-glyceraldehyde-3-phosphate-lyase, EC 4.1.2.13
   Sedoheptulose 1,7-bisphosphate <=> Dihydroxyacetone phosphate + D-Erythrose 4-phosphate  (cytosol)
   Genes: g.31042.CDS.698 or g.31042.CDS.861

6. Transketolase, EC 2.2.1.1
   D-Erythrose 4-phosphate + D-xylulose 5-phosphate(2-) <=> D-Fructose 6-phosphate + Glyceraldehyde 3-phosphate  (cytosol)
   Genes: 1194526.3.1378_42.peg

7. Transketolase, EC 2.2.1.1
   alpha-D-Ribose 5-phosphate + D-xylulose 5-phosphate(2-) <=> Glyceraldehyde 3-phosphate + Sedoheptulose 7-phosphate  (cytosol)
   Genes: 1194526.3.1378_42.peg

8. ATPSedoheptulose 7-phosphate 1-phosphotransferase, EC 2.7.1.11
   ATP + Sedoheptulose 7-phosphate => ADP + H+ + Sedoheptulose 1,7-bisphosphate  (cytosol)
   Genes: g.31042.CDS.1868 or (g.31042.CDS.2064 or g.31042.CDS.1984)

9. 2-Deoxy-D-Ribose 1-Phosphate 1, 5-Phosphomutase Ec:5.4.2.7
   2-Deoxy-D-ribose 1-phosphate <=> 2-deoxy-D-ribose 5-phosphate(2-)  (cytosol)
   Genes: g.31042.CDS.350

10. beta-D-Glucose-6-phosphateNADP+ 1-oxoreductase, EC 1.1.1.49
   beta-D-glucose 6-phosphate + NADP+ <=> 6-phospho-D-glucono-1,5-lactone + H+ + NADPH  (cytosol)
   Genes: 1194526.3.1232_46.peg or 1194526.3.2421_46.peg or 1194526.3.99_46.peg

11. 6-Phosphogluconolactonase, EC 3.1.1.31
   6-phospho-D-glucono-1,5-lactone + H2O => 6-Phospho-D-gluconate + H+  (cytosol)
   Genes: 1194526.3.875_32.peg

12. Phosphogluconate Dehydrogenase, EC 1.1.1.351, 1.1.1.44
   6-Phospho-D-gluconate + NADP+ => CO2 + NADPH + D-ribulose 5-phosphate(2-)  (cytosol)
   Genes: 1194526.3.100_18.peg or 1194526.3.1229_18.peg or 1194526.3.2420_18.peg

13. Ribulose 5-Phosphate 3-Epimerase, EC 5.1.3.1
   D-ribulose 5-phosphate(2-) <=> D-xylulose 5-phosphate(2-)  (cytosol)
   Genes: g.31042.CDS.1773

14. Ribose-5-Phosphate Isomerase, EC 5.3.1.6
   alpha-D-Ribose 5-phosphate <=> D-ribulose 5-phosphate(2-)  (cytosol)
   Genes: 1194526.3.569_39.peg

15. glucose 6-phosphate dehydrogenase
   D-Glucose 6-phosphate + NADP+ => 6-phospho-D-glucono-1,5-lactone + H+ + NADPH  (cytosol)
   Genes: 1194526.3.1232_46.peg or 1194526.3.2421_46.peg or 1194526.3.99_46.peg

16. gluconokinase, EC 2.7.1.12
   ATP + D-gluconate => 6-Phospho-D-gluconate + ADP + H+  (cytosol)
   Genes: g.31042.CDS.69 or g.31042.CDS.69

17. beta-D-Glucose:NAD+ 1-oxoreductase, EC 1.1.1.47
   beta D-glucose + NAD+ <=> Gluconolactone + H+ + NADH  (cytosol)
   Genes: 1194526.3.655_16.peg

18. beta-D-Glucose:NADP+ 1-oxoreductase, EC 1.1.1.47
   beta D-glucose + NADP+ <=> Gluconolactone + H+ + NADPH  (cytosol)
   Genes: 1194526.3.655_16.peg

19. Phosphopentomutase, EC 5.4.2.-, 5.4.2.2, 5.4.2.7
   alpha-D-Ribose 1-phosphate <=> alpha-D-Ribose 5-phosphate  (cytosol)
   Genes: g.31042.CDS.350

20. Phosphoribosylpyrophosphate Synthetase, EC 2.7.6.1
   ATP + alpha-D-Ribose 5-phosphate <=> AMP + H+ + 5-Phospho-alpha-D-ribose 1-diphosphate  (cytosol)
   Genes: g.31042.CDS.2320

21. Ribokinase, EC 2.7.1.15
   ATP + D-ribose => ADP + H+ + alpha-D-Ribose 5-phosphate  (cytosol)
   Genes: g.31042.CDS.683

22. D-Ribulokinase, EC 2.7.1.47
   ATP + D-ribulose => ADP + H+ + D-ribulose 5-phosphate(2-)  (cytosol)
   Genes: (g.31042.CDS.2236 or g.31042.CDS.279) or g.31042.CDS.687

23. L-ribulokinase (L-ribulose), EC 2.7.1.16
   ATP + L-Ribulose => ADP + H+ + L-Ribulose 5-phosphate  (cytosol)
   Genes: g.31042.CDS.2236 or g.31042.CDS.279

24. Xylulokinase, EC 2.7.1.17
   ATP + D-xylulose => ADP + H+ + D-xylulose 5-phosphate(2-)  (cytosol)
   Genes: g.31042.CDS.630